Pathway: Biosynthesis of amino acids - Nannochloropsis gaditana
KEGG pathway ngd01230
Organism: Nannochloropsis gaditana (Eukaryotes > Protists > Stramenopiles > Eustigmatophytes)
Projected from a reference pathway through KEGG orthologs, so not all of it need apply to this organism.
Class: Pathway map

This map presents a modular architecture of the biosynthesis pathways of twenty amino acids, which may be viewed as consisting of the core part and its extensions. The core part is the KEGG module for conversion of three-carbon compounds from glyceraldehyde-3P to pyruvate, together with the pathways around serine and glycine. This KEGG module is the most conserved one in the KEGG MODULE database and is found in almost all the completely sequenced genomes. The extensions are the pathways containing the reaction modules RM001, RM033, RM032, and RM002 for biosynthesis of branched-chain amino acids (left) and basic amino acids (bottom), and the pathways for biosynthesis of histidine and aromatic amino acids (top right). It is interesting to note that the so-called essential amino acids that cannot be synthesized in human and other organisms generally appear in these extensions. Furthermore, the bottom extension of basic amino acids appears to be most divergent containing multiple pathways for lysine biosynthesis and multiple gene sets for arginine biosynthesis.

## Arginine biosynthesis, ornithine => arginine (module M00844, partly present)
(1) Carbamoyl phosphate + L-Ornithine => L-Citrulline. Carbamoyl phosphate + L-Ornithine <=> Orthophosphate + L-Citrulline (R01398, EC 2.1.3.3). Catalysed by ornithine carbamoyltransferase: OTC (NGA_2022000).
(2) L-Citrulline + L-Aspartate => N-(L-Arginino)succinate. ATP + L-Citrulline + L-Aspartate <=> AMP + Diphosphate + N-(L-Arginino)succinate (R01954, EC 6.3.4.5). Catalysed by argininosuccinate synthase: ARGG (NGA_0448700).
(3) N-(L-Arginino)succinate => L-Arginine + Fumarate. Reaction R01086. No gene is listed for this step.

## Further reactions
* 3-Methyl-2-oxobutanoic acid <=> L-Valine. L-Valine + 2-Oxoglutarate <=> 3-Methyl-2-oxobutanoic acid + L-Glutamate (R01214, EC 2.6.1.42). Catalysed by branched-chain amino acid aminotransferase: ILVE (NGA_0392400).
* (S)-3-Methyl-2-oxopentanoic acid <=> L-Isoleucine. L-Isoleucine + 2-Oxoglutarate <=> (S)-3-Methyl-2-oxopentanoic acid + L-Glutamate (R02199, EC 2.6.1.42). Catalysed by branched-chain amino acid aminotransferase: ILVE.
* O-Succinyl-L-homoserine => L-Cystathionine. O-Succinyl-L-homoserine + L-Cysteine <=> L-Cystathionine + Succinate (R03260, EC 2.5.1.48). Catalysed by cystathionine gamma-synthase: METB (NGA_0577320).
* N-Acetyl-L-glutamate 5-phosphate => N-Acetyl-L-glutamate 5-semialdehyde. N-Acetyl-L-glutamate 5-semialdehyde + Orthophosphate + NADP+ <=> N-Acetyl-L-glutamate 5-phosphate + NADPH + H+ (R03443, EC 1.2.1.38). Catalysed by N-acetyl-gamma-glutamyl-phosphate reductase: ARGC (NGA_0333200).
* 2,3,4,5-Tetrahydrodipicolinate => LL-2,6-Diaminoheptanedioate. LL-2,6-Diaminoheptanedioate + 2-Oxoglutarate <=> 2,3,4,5-Tetrahydrodipicolinate + L-Glutamate + H2O (R07613, EC 2.6.1.83). Catalysed by LL-diaminopimelate aminotransferase: NGA_0115010, NGA_0115020.
* Glycerone phosphate <=> D-Glyceraldehyde 3-phosphate. D-Glyceraldehyde 3-phosphate <=> Glycerone phosphate (R01015, EC 5.3.1.1). Catalysed by triosephosphate isomerase (TIM): TPI (NGA_0149302).
* Phosphoenolpyruvate => Pyruvate. ATP + Pyruvate <=> ADP + Phosphoenolpyruvate (R00200, EC 2.7.1.40). Catalysed by pyruvate kinase: PK (NGA_0219501), PK (NGA_0219502).
* L-Methionine => S-Adenosyl-L-methionine. Orthophosphate + Diphosphate + S-Adenosyl-L-methionine <=> ATP + L-Methionine + H2O (R00177, EC 2.5.1.6). Catalysed by S-adenosylmethionine synthetase: METK (NGA_0330400).
* Anthranilate => N-(5-Phospho-D-ribosyl)anthranilate. N-(5-Phospho-D-ribosyl)anthranilate + Diphosphate <=> Anthranilate + 5-Phospho-alpha-D-ribose 1-diphosphate (R01073, EC 2.4.2.18). Catalysed by anthranilate phosphoribosyltransferase: TRPD (NGA_0485400).
* D-Xylulose 5-phosphate <=> D-Ribulose 5-phosphate. D-Ribulose 5-phosphate <=> D-Xylulose 5-phosphate (R01529, EC 5.1.3.1). Catalysed by ribulose-phosphate 3-epimerase: RPE (NGA_0339720).
* D-Ribulose 5-phosphate <=> D-Ribose 5-phosphate. D-Ribose 5-phosphate <=> D-Ribulose 5-phosphate (R01056, EC 5.3.1.6). Catalysed by ribose 5-phosphate isomerase A: RPIA (NGA_0419702).
* O-Phospho-L-homoserine => L-Threonine. O-Phospho-L-homoserine + H2O <=> L-Threonine + Orthophosphate (R01466, EC 4.2.3.1). Catalysed by threonine synthase: NGA_0281820.
* D-Fructose 6-phosphate <=> D-Fructose 1,6-bisphosphate. ATP + D-Fructose 6-phosphate <=> ADP + D-Fructose 1,6-bisphosphate (R00756, EC 2.7.1.11). Catalysed by 6-phosphofructokinase 1: PFKFB (NGA_0614620).
* 3-Phosphonooxypyruvate <=> O-Phospho-L-serine. O-Phospho-L-serine + 2-Oxoglutarate <=> 3-Phosphonooxypyruvate + L-Glutamate (R04173, EC 2.6.1.52). Catalysed by phosphoserine aminotransferase: SERC (NGA_0130600).
* O-Acetyl-L-serine + Hydrogen sulfide => L-Cysteine. O-Acetyl-L-serine + Hydrogen sulfide <=> L-Cysteine + Acetate (R00897, EC 2.5.1.47). Catalysed by O-acetylhomoserine/O-acetylserine sulfhydrylase: METY (NGA_0455600).
* D-Ribose 5-phosphate => 5-Phospho-alpha-D-ribose 1-diphosphate. ATP + D-Ribose 5-phosphate <=> AMP + 5-Phospho-alpha-D-ribose 1-diphosphate (R01049, EC 2.7.6.1). Catalysed by ribose-phosphate pyrophosphokinase: NGA_0239100.
* 5-(5-Phospho-D-ribosylaminoformimino)-1-(5-phosphoribosyl)-imidazole-4-carboxamide <=> N-(5'-Phospho-D-1'-ribulosylformimino)-5-amino-1-(5''-phospho-D-ribosyl)-4-imidazolecarboxamide (R04640, EC 5.3.1.16). Catalysed by phosphoribosylformimino-5-aminoimidazole carboxamide ribotide isomerase: HISA (NGA_0437200).
* L-Threonine <=> Glycine. L-Threonine <=> Glycine + Acetaldehyde (R00751, EC 4.1.2.48). Catalysed by threonine aldolase: LTAA (NGA_0150820).
* Glycine <=> L-Serine. 5,10-Methylenetetrahydrofolate + Glycine + H2O <=> Tetrahydrofolate + L-Serine (R00945, EC 2.1.2.1). Catalysed by glycine hydroxymethyltransferase: GLYA (NGA_0688100).
* L-Phenylalanine => L-Tyrosine. Tetrahydrobiopterin + L-Phenylalanine + Oxygen <=> Dihydrobiopterin + L-Tyrosine + H2O (R01795, EC 1.14.16.1). Catalysed by phenylalanine-4-hydroxylase: PHHA (NGA_0605700).
* L-Leucine <=> 4-Methyl-2-oxopentanoate. L-Leucine + 2-Oxoglutarate <=> 4-Methyl-2-oxopentanoate + L-Glutamate (R01090, EC 2.6.1.42). Catalysed by branched-chain amino acid aminotransferase: ILVE.

## Modules complete in this genome
* PRPP biosynthesis, ribose-5P => PRPP (M00005)
